Roseburia intestinalis L1-82 (cgj-tang/MAMBO_MCMC_run): Nucleotide Metabolism
Organism: Roseburia intestinalis
3 reactions and 4 genes.
The model file names no subsystems; reactions are grouped by the subsystem or pathway that their identifiers have in BiGG, VMH, KEGG or MetaCyc, so a group may be only a fragment of its pathway.

- AMP + triphosphate(5-) <-> ADP + Diphosphate in the cytosol. adenylate kinase (Inorganic triphosphate) (EC 2.7.4.3), encoded by 0000000.0.peg.2408.
- 5-amino-1-(5-phospho-D-ribosyl)imidazole + ATP + Bicarbonate -> 5-amino-1-(5-phospho-D-ribosyl)imidazole-4-carboxylate + ADP + H+ + phosphate in the cytosol. Phosphoribosylaminoimidazole carboxylase (EC 4.1.1.21), encoded by 536231.5.peg.403.
- ATP + Ammonium + UTP -> ADP + CTP + 2 H+ + phosphate in the cytosol. CTP synthase (NH3) (EC 6.3.4.2), encoded by 0000000.0.peg.3923 and 0000000.0.peg.3924.

Genes: 0000000.0.peg.2408, 536231.5.peg.403, 0000000.0.peg.3923, 0000000.0.peg.3924